One subsystem of AGORA2 Staphylococcus saprophyticus subsp saprophyticus ATCC 15305, a genome-scale metabolic model of Staphylococcus saprophyticus subsp saprophyticus ATCC 15305, version 2.01: 4 reactions and 4 genes.

1. Adenine Phosphoribosyltransferase, EC 2.4.2.7, 2.4.2.8
   Adenine + 5-Phospho-alpha-D-ribose 1-diphosphate => AMP + Diphosphate  (cytosol)
   Genes: g.966.peg.438

2. Guanine Phosphoribosyltransferase, EC 2.4.2.22, 2.4.2.7, 2.4.2.8
   Guanine + 5-Phospho-alpha-D-ribose 1-diphosphate => GMP + Diphosphate  (cytosol)
   Genes: g.966.peg.1700

3. Hypoxanthine Phosphoribosyltransferase (Hypoxanthine), EC 2.4.2.8
   Hypoxanthine + 5-Phospho-alpha-D-ribose 1-diphosphate => IMP + Diphosphate  (cytosol)
   Genes: g.966.peg.1700

4. uracil phosphoribosyltransferase, EC 2.4.2.9
   5-Phospho-alpha-D-ribose 1-diphosphate + uracil => Diphosphate + UMP  (cytosol)
   Genes: g.966.peg.193 and (g.966.peg.2002 or g.966.peg.193)

Subsystem: Nucleotide salvage pathway